synechococcus_standard (Robaina/cgem_galapagos): genome-scale metabolic model of Synechococcus elongatus PCC 7942 = FACHB-805
File synechococcus_standard.xml in the GitHub repository Robaina/cgem_galapagos.

The model has 830 reactions, 778 metabolites and 791 genes. Metabolites by compartment: cytosol 650, compartment p 56, extracellular space 47, mitochondrion 10, peroxisome 8, thylakoid lumen 6, a 1.
The model file names no subsystems; reactions are grouped by the subsystem or pathway that their identifiers have in BiGG, VMH, KEGG or MetaCyc, so a group may be only a fragment of its pathway.

Subsystems (reactions, genes):
- Cofactor and Prosthetic Group Biosynthesis: 109, 15
- Cell Envelope Biosynthesis: 56, 1
- Exchange and demand reactions: 33, 0
- Murein Recycling: 31, 3
- Nucleotide Salvage Pathway: 29, 1
- Transport, Outer Membrane Porin: 28, 1
- Reactions with no subsystem: 27, 9
- Photosynthesis/respiration: 25, 15
- Arginine and proline metabolism: 23, 1
- Porphyrin and chlorophyll metabolism: 23, 1
- Transport, Inner Membrane: 23, 15
- Purine and Pyrimidine Biosynthesis: 22, 1
- tRNA charging: 20, 1
- Tyrosine, Tryptophan, and Phenylalanine Metabolism: 19, 1
- Glycolysis / Gluconeogenesis: 17, 1
- Alternate Carbon Metabolism: 15, 6
- Galactoglycerolipid metabolism: 14, 1
- Murein Biosynthesis: 14, 1
- Carotenoid biosynthesis: 13, 1
- Lipopolysaccharide/O-antigen Biosynthesis: 12, 1
- Inorganic Ion Transport and Metabolism: 12, 3
- Pentose phosphate pathway: 12, 1
- Phosphoglycerolipid metabolism: 12, 1
- Histidine metabolism: 10, 1
- Valine, leucine, and isoleucine metabolism: 9, 1
- Intracellular demand: 9, 0
- Cofactor biosynthesis: Thiamine (B1): 8, 1
- Glycerophospholipid metabolism: 8, 1
- Transport: 7, 8
- Transport: carboxyzome: 7, 0
- Cysteine Metabolism: 7, 1
- Folate Metabolism: 6, 1
- Glycogen and sucrose metabolism: 6, 4
- Citric Acid Cycle: 5, 1
- Alanine and Aspartate Metabolism: 5, 1
- Membrane Lipid Metabolism: 5, 1
- Threonine and Lysine Metabolism: 5, 1
- Glycine and Serine Metabolism: 5, 2
- Amino Acid Metabolism: 5, 1
- Methionine Metabolism: 5, 1
- Pyruvate metabolism: 4, 1
- Cofactor biosynthesis: Vitamin B12: 4, 3
- Calvin cycle/Pentose phosphate pathway: 4, 7
- Fatty acid biosynthesis: 4, 1
- Lipopolysaccharide Biosynthesis / Recycling: 4, 1
- Plastoquinol biosynthesis: 3, 2
- Cofactor biosynthesis: Folate biosynthesis: 3, 1
- Cofactor biosynthesis: Vitamin B6: 3, 1
- Photorespiration/Glyoxylate Degredation: 3, 2
- Transport: Thylakoid Membrane: 3, 0
- Vitamins and Cofactor Biosynthesis: 3, 1
- Terpenoid Biosynthesis: 3, 1
- Nitrogen metabolism: 3, 1
- Amino acid metabolism: Valine, Leucine and Isoleucine biosynthesis: 3, 1
- Glyoxylate and dicarboxylate metabolism: 3, 1
- Glutathione metabolism: 3, 3
- Intracellular source/sink: 3, 0
- tRNA modification: queuosine: 3, 1
- Amino acid metabolism: Lysine biosynthesis: 2, 1
- Polyamine metabolism: 2, 1
- Respiration: 2, 1
- Glycerolipid metabolism: 2, 1
- Glyoxylate Metabolism: 2, 2
- Fructose and mannose metabolism: 2, 1
- Cofactor biosynthesis: Riboflavin biosynthesis: 2, 1
- Biomass and maintenance functions: 2, 0
- Amino acid metabolism: Alanine, Aspartate and Glutamate metabolism: 2, 1
- NAD Metabolism: 2, 1
- Photosynthesis: 2, 1
- Anaplerotic Reactions: 2, 1
- Nucleotides: 2, 1
- Amino acid metabolism: Proline and Arginine metabolism: 2, 2
- Riboflavin metabolism: 2, 1
- Valine, leucine and isoleucine biosynthesis: 2, 1
- Pyrimidine metabolism: 2, 1
- Oxidative Phosphorylation: 2, 1
- ROS Detoxification: 2, 1
- Transport, Outer Membrane: 2, 1
- Methionine Salvage: 2, 1
- Tetrahydrobiopterin: 2, 1
- Cofactor biosynthesis: Biotin biosynthesis: 2, 1
- Sulfolipid Biosynthesis: 2, 1
- Glutamate metabolism: 1, 1
- Cofactor and Prosthetic Group Biosynthesis, Porphyrin and Chlorophyll Metabolism: 1, 1
- Phylloquinone biosynthesis: 1, 1
- Methylglyoxal Metabolism: 1, 1
- Glycolysis/Gluconeogensis/Butanoate metabolism: 1, 1
- Amino acid metabolism: Cysteine and Methionine metabolism: 1, 1
- Inositol phosphate metabolism: 1, 1
- CoA Biosynthesis: 1, 1
- Energy Metabolism: 1, 1
- Urea cycle/amino group metabolism: 1, 1
- Folate biosynthesis: 1, 1
- Vitamin B12 metabolism: 1, 1
- Cholesterol metabolism: 1, 1
- Pyruvate metabolism/TCA Reactions: 1, 1
- Terpenoid backbone biosynthesis: 1, 1
- Membrane bioenergetics: 1, 1
- Phenylalanine, tyrosine and tryptophan biosynthesis: 1, 1
- Biotin metabolism: 1, 1
- Cofactor biosynthesis: Lipoate biosynthesis: 1, 1
- Nucleotide sugar metabolism: 1, 1
- Metabolism of other amino acids: Glutathione metabolism: 1, 1
- Cofactor and Prosthetic Group Metabolism: 1, 1

Biomass reaction Biomass objective function: 30 ATP + 0.0975 Biomass metabolite: glycogen and carbohydrates + 0.00119 Biomass metabolite: cofactors and ions + 0.0793 Cell wall component of biomass + 0.0073 DNA component of biomass + 0.1587 Lipid component of biomass + 0.0221 Pigment component of biomass + 0.5099 Protein component of biomass + 0.1133 RNA component of biomass + 30 H2O => 30 ADP + 30 H+ + 30 Orthophosphate

Biomass reaction Biomass: cofactor pool: 0.0213 5-Methyltetrahydrofolate [cytosol] + 0.0043 Cobamide coenzyme [cytosol] + 0.022 Biotinyl 5 AMP [cytosol] + 0.016 CoA [cytosol] + 0.0214 FAD [cytosol] + 0.6518 Fe2+ [cytosol] + 0.6518 Fe3+ [cytosol] + 1.5013 1-O-(L-erythro-biopterin-2-yl)-a-glucose [cytosol] + 0.0213 Heme O [cytosol] + 0.0013 Potassium [cytosol] + 0.022 Lipoate (protein bound) [cytosol] + 0.0214 5,10-Methylenetetrahydrofolate [cytosol] + 0.0001 Sodium [cytosol] + 0.1708 NAD+ [cytosol] + 0.0043 NADH [cytosol] + 0.0107 NADP+ [cytosol] + 0.032 NADPH [cytosol] + 0.0169 Phylloquinone [cytosol] + 0.015 Plastoquinone-9 [mitochondrion] + 0.0344 Putrescine [cytosol] + 0.022 Pyridoxal phosphate [cytosol] + 0.0213 siroheme [cytosol] + 0.0736 Spermidine [cytosol] + 0.0214 Tetrahydrofolate [cytosol] + 0.0213 Thiamin diphosphate [cytosol] + 0.0096 di-trans,poly-cis-Undecaprenyl diphosphate [cytosol] => Biomass metabolite: cofactors and ions [cytosol]